One subsystem of Path2Models BMID000000140762, a genome-scale metabolic model of Chlorobium phaeobacteroides (strain DSM 266): 10 reactions and 12 genes.
The model assigns no subsystems; reactions are grouped by the KEGG pathway of their KEGG reaction, so a group may be only a fragment of its pathway. Arrows are two-way because the pipeline did not curate directions.

1. L-cysteine:[ThiI] sulfurtransferase, EC 2.8.1.7
   L-cysteine zwitterion + [Enzyme]-cysteine <=> L-alanine zwitterion + [Enzyme]-S-sulfanylcysteine  (intracellular)
   Genes: Cpha266_2363

2. ATP:4-amino-2-methyl-5-phosphomethylpyrimidine phosphotransferase, EC 2.7.4.7
   2-Methyl-4-amino-5-hydroxymethylpyrimidine diphosphate + ADP <=> ATP + 4-amino-2-methyl-5-phosphonatomethylpyrimidine(2-)  (intracellular)
   Genes: Cpha266_1533 or MetaCyc_GHX4_1563_MONOMER

3. ATP:4-amino-5-hydroxymethyl-2-methylpyrimidine 5-phosphotransferase, EC 2.7.1.49
   H(+) + ADP + 4-amino-2-methyl-5-phosphonatomethylpyrimidine(2-) <=> ATP + 4-amino-5-hydroxymethyl-2-methylpyrimidine  (intracellular)
   Genes: Cpha266_1533 or MetaCyc_GHX4_1563_MONOMER

4. R03472
   4-amino-5-hydroxymethyl-2-methylpyrimidine <=> 5-amino-1-(5-phosphonato-D-ribosyl)imidazol-3-ium  (intracellular)
   Genes: Cpha266_1851

5. 2-methyl-4-amino-5-hydroxymethylpyrimidine-diphosphate:4-methyl-5-(2-phosphoethyl)-thiazole 2-methyl-4-aminopyridine-5-methenyltransferase, EC 2.5.1.3
   H(+) + 2-Methyl-4-amino-5-hydroxymethylpyrimidine diphosphate + 4-methyl-5-(2-phosphonatooxyethyl)thiazole(2-) <=> diphosphate(3-) + thiamine(1+) monophosphate(2-)  (intracellular)
   Genes: Cpha266_1531 or Cpha266_1532 or MetaCyc_GHX4_1561_MONOMER or MetaCyc_GHX4_1562_MONOMER

6. ATP:thiamin-phosphate phosphotransferase, EC 2.7.4.16
   ATP + thiamine(1+) monophosphate(2-) <=> ADP + Thiamine diphosphate  (intracellular)
   Genes: Cpha266_0336 or MetaCyc_GHX4_344_MONOMER

7. Thiamin diphosphate phosphohydrolase, EC 3.6.1.15
   H2O + Thiamine diphosphate <=> H(+) + thiamine(1+) monophosphate(2-) + phosphate  (intracellular)
   Genes: Cpha266_0336

8. 1-Deoxy-D-xylulose-5-phosphate pyruvate-lyase (carboxylating), EC 2.2.1.7
   H(+) + pyruvate + D-glyceraldehyde 3-phosphate <=> CO(2) + 1-deoxy-D-xylulose 5-phosphate(2-)  (intracellular)
   Genes: Cpha266_0671 or MetaCyc_GHX4_683_MONOMER

9. ATP:4-methyl-5-(2-hydroxyethyl)-thiazole 2-phosphotransferase, EC 2.7.1.50
   H(+) + ADP + 4-methyl-5-(2-phosphonatooxyethyl)thiazole(2-) <=> ATP + 5-(2-hydroxyethyl)-4-methylthiazole  (intracellular)
   Genes: MetaCyc_GHX4_1562_MONOMER

10. 2-(2-carboxy-4-methylthiazol-5-yl)ethyl phosphate isomerase, EC 5.3.99.10
   2-(2-carboxy-4-methylthiazol-5-yl)ethyl phosphate <=> (R,Z)- 2-(2-carboxy-4-methylthiazol-5(2H)-ylidene)ethyl phosphate  (intracellular)
   Genes: MetaCyc_GHX4_1562_MONOMER

Genes: Cpha266_0336, MetaCyc_GHX4_344_MONOMER, Cpha266_2363, Cpha266_1851, Cpha266_1533, MetaCyc_GHX4_1563_MONOMER, Cpha266_1531, Cpha266_1532, MetaCyc_GHX4_1561_MONOMER, MetaCyc_GHX4_1562_MONOMER, Cpha266_0671, MetaCyc_GHX4_683_MONOMER

Subsystem: Thiamine metabolism